# Vancomycin resistance - Corynebacterium glutamicum SCgG2
KEGG pathway cgg01502
Organism: Corynebacterium glutamicum SCgG2 (Prokaryotes > Bacteria > Actinomycetota > Corynebacterium)
Genes are placed on KEGG's reference pathway by orthology. The organism may not use every step.
Class: Human Diseases > Drug resistance: antimicrobial

Vancomycin (VCM) is a glycopeptide antibiotic agent that inhibits the synthesis of peptidolgycan in the production of bacterial cell walls. It is active in most Gram-positive bacteria and acts by binding to the D-Ala-D-Ala C-terminus of pentapeptide, thus blocking the addition of subunits to the peptidoglycan backbone. The resistance to VCM was first described among enterococci in the late 1980s in Europe. Subsequently, vancomycin-resistant enteococci (VRE) have been observed in many countries. The genes encoding resistance are carried on plasmids that can tranfer themselves from cell to cell and on tranponsons that can jump from plamids to the chromosome. Up to now, at least six resistance operon types are characterized, namely VanA, VanB, VanC, VanD, VanE and VanG. The VanA and VanB operons are detected on plasmids or in the chromosome, whereas the rest are found in the chromosome. In addition, Streptomyces, which is non-pathogenic, non-glycopeptide-producing actinomycete, also shows high-level resistance to VCM. In Streptomyces, novel genes (vanK and vanJ) are characterized with no counterparts found in the resistance clusters of pathogenic bacteria. The expression of vancomycin resistance pathway is induced by the VanS-VanR two component system, and D-Ala-D-Lac or D-Ala-D-Ser dipsipeptides are formed in place of D-Ala-D-Ala dipeptide. Thus, VCM cannot bind to pentadepsipeptide[D-Lac] or pentadepsipeptide[D-Ser]. The D-Ala-D-Lac variation shows high levels of resistance to VCM, especially in VanA type, wheras the D-Ala-D-Ser variation shows low levels of resistance. The modified pepidoglycan can interact with cross-linking enzymes (PBPs), thus cell wall is successfully formed.

## Interactions and regulation (reference wiring, genes placed by orthology)
* Vancomycin is linked to C629_02775 [vanSAc] (relation type not given).

## Genes
* C629_02775: hypothetical protein [K18351; EC 2.7.13.3]
* ddl (C629_07410): D-alanyl-alanine synthetase A [K01921; EC 6.3.2.4]
* alr (C629_03715): alanine racemase [K01775; EC 5.1.1.1]
* C629_10475: hypothetical protein [K01929; EC 6.3.2.10]
* mraY (C629_10470): phospho-N-acetylmuramoyl-pentapeptide-transferase [K01000; EC 2.7.8.13]
* murG (C629_10455): undecaprenyldiphospho-muramoylpentapeptide beta-N-acetylglucosaminyltransferase [K02563; EC 2.4.1.227]
